# Benzoate degradation - Bradyrhizobium japonicum USDA 6
KEGG pathway bju00362
Organism: Bradyrhizobium japonicum USDA 6 (Prokaryotes > Bacteria > Alphaproteobacteria > Bradyrhizobium)
Derived from the reference map by orthology, which does not show that the pathway is active here.
Only part of this genome's gene assignments is listed here.
Class: Metabolism > Xenobiotics biodegradation and metabolism

[Reactions]
2-Oxo-2,3-dihydrofuran-5-acetate => 3-Oxoadipate. 2-Oxo-2,3-dihydrofuran-5-acetate + H2O <=> 3-Oxoadipate (R02991, EC 3.1.1.24). Catalysed by 3-oxoadipate enol-lactonase: BJ6T_26150.
Cyclohexane-1-carboxylate => trans-4-Hydroxycyclohexanecarboxylate. Cyclohexane-1-carboxylate + 2 Reduced ferredoxin + Oxygen + 2 H+ <=> trans-4-Hydroxycyclohexanecarboxylate + 2 Oxidized ferredoxin + H2O (R13327, EC 1.14.15.40). Catalysed by 3-phenylpropionate/trans-cinnamate dioxygenase ferredoxin reductase component: BJ6T_69310.
2-Maleylacetate => 3-Oxoadipate. 3-Oxoadipate + NAD+ <=> 2-Maleylacetate + NADH + H+ (R02988, EC 1.3.1.32). Catalysed by maleylacetate reductase: BJ6T_10210.
3-Oxoadipyl-CoA => Succinyl-CoA + Acetyl-CoA. Succinyl-CoA + Acetyl-CoA <=> CoA + 3-Oxoadipyl-CoA (R00829, EC 2.3.1.174). Catalysed by 3-oxoadipyl-CoA thiolase: BJ6T_09400.
2-Maleylacetate => 3-Oxoadipate. 3-Oxoadipate + NADP+ <=> 2-Maleylacetate + NADPH + H+ (R02989, EC 1.3.1.32). Catalysed by maleylacetate reductase: BJ6T_10210.
3,4-Dihydroxybenzoate => 3-Carboxy-cis,cis-muconate. 3,4-Dihydroxybenzoate + Oxygen <=> 3-Carboxy-cis,cis-muconate (R01631, EC 1.13.11.3). Catalysed by protocatechuate 3,4-dioxygenase, beta subunit: BJ6T_09420, BJ6T_75080.
3-Carboxy-cis,cis-muconate => 2-Carboxy-2,5-dihydro-5-oxofuran-2-acetate. 2-Carboxy-2,5-dihydro-5-oxofuran-2-acetate <=> 3-Carboxy-cis,cis-muconate (R03307, EC 5.5.1.2). Catalysed by 3-carboxy-cis,cis-muconate cycloisomerase: BJ6T_86330.
2-Carboxy-2,5-dihydro-5-oxofuran-2-acetate <=> 2-Oxo-2,3-dihydrofuran-5-acetate. 2-Carboxy-2,5-dihydro-5-oxofuran-2-acetate <=> 2-Oxo-2,3-dihydrofuran-5-acetate + CO2 (R03470, EC 4.1.1.44). Catalysed by 4-carboxymuconolactone decarboxylase: BJ6T_10460, BJ6T_14890, BJ6T_40650, BJ6T_44290, BJ6T_44840, BJ6T_51070, BJ6T_53990, BJ6T_63990, BJ6T_64080.
Parapyruvate => Pyruvate. Parapyruvate <=> 2 Pyruvate (R00008, EC 4.1.3.17). Catalysed by 4-hydroxy-4-methyl-2-oxoglutarate aldolase: BJ6T_60140.
4-Hydroxybenzoate => 4-Hydroxybenzoyl-CoA. ATP + 4-Hydroxybenzoate + CoA <=> AMP + Diphosphate + 4-Hydroxybenzoyl-CoA (R01300, EC 6.2.1.27). Catalysed by 4-hydroxybenzoate-CoA ligase: BJ6T_11070.
4-Hydroxybenzoyl-CoA => 4-Hydroxybenzoate. 4-Hydroxybenzoyl-CoA + H2O <=> 4-Hydroxybenzoate + CoA (R01301, EC 3.1.2.23). Catalysed by 4-hydroxybenzoyl-CoA thioesterase: BJ6T_62370, BJ6T_84700.
3-Hydroxypimeloyl-CoA => 3-Oxopimeloyl-CoA. 3-Hydroxypimeloyl-CoA + NAD+ <=> 3-Oxopimeloyl-CoA + NADH + H+ (R05305, EC 1.1.1.35). Catalysed by 3-hydroxyacyl-CoA dehydrogenase / enoyl-CoA hydratase / 3-hydroxybutyryl-CoA epimerase: BJ6T_74090, BJ6T_87130.
Crotonoyl-CoA => (S)-3-Hydroxybutanoyl-CoA. (S)-3-Hydroxybutanoyl-CoA <=> Crotonoyl-CoA + H2O (R03026, EC 4.2.1.17). Catalysed by enoyl-CoA hydratase: BJ6T_67310; 3-hydroxyacyl-CoA dehydrogenase / enoyl-CoA hydratase / 3-hydroxybutyryl-CoA epimerase: BJ6T_74090, BJ6T_87130.
(S)-3-Hydroxybutanoyl-CoA => Acetoacetyl-CoA. (S)-3-Hydroxybutanoyl-CoA + NADP+ <=> Acetoacetyl-CoA + NADPH + H+ (R01976, EC 1.1.1.157). Catalysed by 3-hydroxybutyryl-CoA dehydrogenase: BJ6T_14820.
Acetoacetyl-CoA => Acetyl-CoA. 2 Acetyl-CoA <=> CoA + Acetoacetyl-CoA (R00238, EC 2.3.1.9). Catalysed by acetyl-CoA C-acetyltransferase: BJ6T_02450, BJ6T_15350, BJ6T_19080, BJ6T_35290, BJ6T_44530, BJ6T_58870, BJ6T_59120, BJ6T_68310, BJ6T_74100, BJ6T_84410, BJ6T_87120.
Benzoate => Benzoyl-CoA. ATP + Benzoate + CoA <=> AMP + Diphosphate + Benzoyl-CoA (R01422, EC 6.2.1.25). Catalysed by 4-hydroxybenzoate-CoA ligase: BJ6T_11070.
(1E)-4-Oxobut-1-ene-1,2,4-tricarboxylate => 4-Carboxy-4-hydroxy-2-oxoadipate. 4-Carboxy-4-hydroxy-2-oxoadipate <=> (1E)-4-Oxobut-1-ene-1,2,4-tricarboxylate + H2O (R04478, EC 4.2.1.83). Catalysed by 4-oxalomesaconate hydratase: BJ6T_60150.
4-Carboxy-4-hydroxy-2-oxoadipate <=> Oxaloacetate + Pyruvate (R00350, EC 4.1.3.17). Catalysed by 4-hydroxy-4-methyl-2-oxoglutarate aldolase: BJ6T_60140.
